ModelinRefCondition_pre6a (SystemsBioinformatics/cbmpy): genome-scale metabolic model of an organism or community that the file does not name
File ModelinRefCondition_pre6a.xml in the GitHub repository SystemsBioinformatics/cbmpy.
Model "FAMESynFBAModel_5a03c09ddb57799ed03435916b9114e0" (cbmpy_fbc_model) generated with CBMPy (0.7.3.346) on Sun, 14 Aug 2016 00:00:53.

The model has 905 reactions, 817 metabolites and 0 genes. Metabolites by compartment: cytosol 696, periplasm 59, extracellular space 52, thylakoid lumen 10.
The model file names no subsystems; reactions are grouped by the subsystem or pathway that their identifiers have in BiGG, VMH, KEGG or MetaCyc, so a group may be only a fragment of its pathway.

Subsystems (reactions, genes):
- Cell Envelope Biosynthesis: 70, 0
- Cofactor and Prosthetic Group Biosynthesis: 67, 0
- Exchange and demand reactions: 61, 0
- Reactions with no subsystem: 47, 0
- Transport, Outer Membrane Porin: 44, 0
- Nucleotide Salvage Pathway: 40, 0
- Transport: 35, 0
- Arginine and proline metabolism: 34, 0
- Fatty acid biosynthesis: 30, 0
- Glycerophospholipid metabolism: 24, 0
- Transport, Inner Membrane: 23, 0
- Galactolipids metabolism: 23, 0
- Glycolysis / Gluconeogenesis: 22, 0
- Alternate Carbon Metabolism: 19, 0
- Tyrosine, Tryptophan, and Phenylalanine Metabolism: 19, 0
- tRNA charging: 19, 0
- Porphyrin and chlorophyll metabolism: 19, 0
- Purine and Pyrimidine Biosynthesis: 17, 0
- Oxidative Phosphorylation: 16, 0
- Valine, leucine, and isoleucine metabolism: 14, 0
- Carotenoid biosynthesis: 13, 0
- Pentose phosphate pathway: 12, 0
- Folate Metabolism: 12, 0
- Photosynthesis: 11, 0
- Inorganic Ion Transport and Metabolism: 11, 0
- Sulfolipid Biosynthesis: 10, 0
- Histidine metabolism: 10, 0
- Threonine and Lysine Metabolism: 10, 0
- Citric Acid Cycle: 7, 0
- Ubiquinone and other pterpenoids biosynthesis: 7, 0
- Alanine and Aspartate Metabolism: 6, 0
- Cysteine Metabolism: 6, 0
- Glutamate metabolism: 6, 0
- Lipopolysaccharide Biosynthesis / Recycling: 5, 0
- Pyruvate metabolism: 5, 0
- Glyoxylate and dicarboxylate metabolism: 5, 0
- Nitrogen metabolism: 5, 0
- Methionine Metabolism: 5, 0
- Vitamins and Cofactor Biosynthesis: 4, 0
- Riboflavin metabolism: 3, 0
- Starch and sucrose metabolism: 3, 0
- Fructose and mannose metabolism: 3, 0
- Terpenoid backbone biosynthesis: 3, 0
- Methylglyoxal Metabolism: 3, 0
- Anaplerotic Reactions: 3, 0
- Membrane Lipid Metabolism: 3, 0
- Peptidoglycan biosynthesis: 2, 0
- Vitamin B6 metabolism: 2, 0
- Butanoate metabolism: 2, 0
- Glyoxylate Metabolism: 2, 0
- Cofactor biosynthesis: Vitamin B12: 2, 0
- Heme Degradation: 2, 0
- PHB byosynthesis: 2, 0
- Nucleotides: 2, 0
- cyanophycin metabolism: 2, 0
- Central Metabolism: 2, 0
- Steroid biosynthesis: 2, 0
- Purine metabolism: 2, 0
- NAD Metabolism: 2, 0
- Pyrimidine metabolism: 2, 0
- Gluconeogenesis: 2, 0
- Glycine, serine, alanine, and threonine metabolism: 2, 0
- Polyprenyl Metabolism: 2, 0
- Glycogen and sucrose metabolism: 2, 0
- Tyrosine metabolism: 2, 0
- Folate biosynthesis: 2, 0
- Galactose metabolism: 2, 0
- Glutathione metabolism: 2, 0
- Glycine and Serine Metabolism: 2, 0
- Purine synthesis: 2, 0
- Transport: Thylakoid Membrane: 2, 0
- Nucleotide Metabolism: 1, 0
- Tetrahydrobiopterin: 1, 0
- ROS Detoxification: 1, 0
- Respiration: 1, 0
- Carbon fixation: 1, 0
- TCA cycle: 1, 0
- Amino Acid Metabolism: 1, 0
- Sulfur Cysteine and methionine metabolism: 1, 0
- Sterol Metabolism: 1, 0
- beta-Alanine metabolism: 1, 0
- Pyridoxine Metabolism: 1, 0
- Hydrogen production: 1, 0
- Phenylalanine metabolism: 1, 0
- Transport, Outer Membrane: 1, 0
- Cholesterol metabolism: 1, 0
- Thiamin Biosynthesis: 1, 0
- Thiamine metabolism: 1, 0
- CoA Biosynthesis: 1, 0
- Transport, extracellular: 1, 0
- Urea cycle/amino group metabolism: 1, 0
- Calvin cycle/Pentose phosphate pathway: 1, 0
- Biomass and maintenance functions: 1, 0
- IMP Biosynthesis: 1, 0
- Transport, ABC system: 1, 0
- Vitamin B12 metabolism: 1, 0
- COA SYNTHESIS: 1, 0
- Tryptophan metabolism: 1, 0
- Peptidoglycan Metabolism: 1, 0
- Cofactor and Prosthetic Group Biosynthesis, Porphyrin and Chlorophyll Metabolism: 1, 0
- Heme synthesis: 1, 0
- Inositol phosphate metabolism: 1, 0
- Terpenoid Biosynthesis: 1, 0
- Phenylalanine, tyrosine and tryptophan biosynthesis: 1, 0
- Glycerolipid metabolism: 1, 0
- Phylloquinone biosynthesis: 1, 0
- Glycine, serine and threonine metabolism: 1, 0
- Methionine and cysteine metabolism: 1, 0
- UREA CYCLE: 1, 0
- Photorespiration/Glyoxylate Degredation: 1, 0
- Aminosugar metabolism: 1, 0
- Carbohydrate Metabolism: 1, 0

Biomass reaction BiomassLipid: 0.13211 Digalactosyl-diacylglycerol(n-C16) + 0.009757 Digalactosyl-diacylglycerol(n-C16_1) + 0.00226 Digalactosyl-diacylglycerol(n-C18_0) + 0.002953 Digalactosyl-diacylglycerol(n-C18_1) + 0.002953 Digalactosyl-diacylglycerol(n-C18_1) + 0.033727 Digalactosyl-diacylglycerol(n-C18_2) + 0.073361 Digalactosyl-diacylglycerol(n-C18_3) + 0.000963 Digalactosyl-diacylglycerol(n-C18_3) + 0.00398 Digalactosyl-diacylglycerol(n-C18_4) + 0.192938 1,2-Diacyl-3-beta-D-galactosyl-sn-glycerol (n-C16) + 0.01123 1,2-Diacyl-3-beta-D-galactosyl-sn-glycerol (n-C16_1) + 0.000497 1,2-Diacyl-3-beta-D-galactosyl-sn-glycerol (n-C18_0) + 0.004602 1,2-Diacyl-3-beta-D-galactosyl-sn-glycerol (n-C18_1) + 0.004602 1,2-Diacyl-3-beta-D-galactosyl-sn-glycerol (n-C18_1) + 0.061434 1,2-Diacyl-3-beta-D-galactosyl-sn-glycerol (n-C18_2) + 0.091587 1,2-Diacyl-3-beta-D-galactosyl-sn-glycerol (n-C18_3) + 0.00046 1,2-Diacyl-3-beta-D-galactosyl-sn-glycerol (n-C18_3) + 0.002761 1,2-Diacyl-3-beta-D-galactosyl-sn-glycerol (n-C18_4) + 0.05087 Phosphatidylglycerol (dihexadecanoyl, n-C16_0) + 0.000867 Phosphatidylglycerol (dihexadec-9-enoyl, n-C16_1) + 0.001744 Phosphatidylglycerol (dioctadecanoyl, n-C18_0) + 0.003246 Phosphatidylglycerol (dioctadec-9-enoyl, n-C18_1) + 0.003246 Phosphatidylglycerol (dioctadec-enoyl, n-C18_1) + 0.032967 Phosphatidylglycerol (dioctadec-9-12-dienoyl, n-C18_2) + 6e-06 Phosphatidylglycerol (dioctadec-6-9-12-trienoyl, n-C18_3) + 0.008236 Phosphatidylglycerol (dioctadec-9-12-15-trienoyl, n-C18_3) + 6e-06 Phosphatidylglycerol (dioctadec-6-9-12-15-tetraenoyl, n-C18_4) + 0.151958 Sulfoquinovosyldiacylglycerol (n-C16_0) + 0.017555 Sulfoquinovosyldiacylglycerol (n-C16_1) + 0.003336 Sulfoquinovosyldiacylglycerol (n-C18_0) + 0.01952 Sulfoquinovosyldiacylglycerol (n-C18_1) + 0.01952 Sulfoquinovosyldiacylglycerol (n-C18_1) + 0.051887 Sulfoquinovosyldiacylglycerol (n-C18_2) + 0.001606 Sulfoquinovosyldiacylglycerol (n-C18_3) + 0.002224 Sulfoquinovosyldiacylglycerol (n-C18_3) + 6e-06 Sulfoquinovosyldiacylglycerol (n-C18_4) => Biomass Lipid

Biomass reaction BiomassProtein: 0.0849442 L-Alanine + 0.050423 L-Arginine + 0.0405602 L-Asparagine + 0.050323 L-Aspartate + 0.00996374 L-Cysteine + 0.0556556 L-Glutamine + 0.0605881 L-Glutamate + 0.0738726 Glycine + 0.018619 L-Histidine + 0.0628011 L-Isoleucine + 0.114131 L-Leucine + 0.0418688 L-Lysine + 0.0196255 L-Methionine + 0.040158 L-Phenylalanine + 0.0513274 L-Proline + 0.0580707 L-Serine + 0.0549512 L-Threonine + 0.0154991 L-Tryptophan + 0.0291865 L-Tyrosine + 0.0674315 L-Valine + 4.32 ATP + 4.32 H2O => 4.32 ADP + 4.32 Phosphate + 4.32 H+ + Biomass Protein